Carbon metabolism - Vollenhovia emeryi
KEGG pathway vem01200
Organism: Vollenhovia emeryi (Eukaryotes > Animals > Insects > Hymenoptera)
Projected from a reference pathway through KEGG orthologs, so not all of it need apply to this organism.
Class: Pathway map

Carbon metabolism is the most basic aspect of life. This map presents an overall view of central carbon metabolism, where the number of carbons is shown for each compound denoted by a circle, excluding a cofactor (CoA, CoM, THF, or THMPT) that is replaced by an asterisk. The map contains carbon utilization pathways of glycolysis (map00010), pentose phosphate pathway (map00030), and citrate cycle (map00020), and six known carbon fixation pathways (map00710 and map00720) as well as some pathways of methane metabolism (map00680). The six carbon fixation pathways are: (1) reductive pentose phosphate cycle (Calvin cycle) in plants and cyanobacteria that perform oxygenic photosynthesis, (2) reductive citrate cycle in photosynthetic green sulfur bacteria and some chemolithoautotrophs, (3) 3-hydroxypropionate bi-cycle in photosynthetic green nonsulfur bacteria, two variants of 4-hydroxybutyrate pathways in Crenarchaeota called (4) hydroxypropionate-hydroxybutyrate cycle and (5) dicarboxylate-hydroxybutyrate cycle, and (6) reductive acetyl-CoA pathway in methanogenic bacteria.

Pentose phosphate pathway (Pentose phosphate cycle) (module M00004, complete in this genome):
1. beta-D-Glucose 6-phosphate => D-Glucono-1,5-lactone 6-phosphate. beta-D-Glucose 6-phosphate + NADP+ <=> D-Glucono-1,5-lactone 6-phosphate + NADPH + H+ (R02736, EC 1.1.1.363, 1.1.1.49). Catalysed by glucose-6-phosphate 1-dehydrogenase: Zw (105563300). Alternatively: beta-D-Glucose 6-phosphate + NAD+ <=> D-Glucono-1,5-lactone 6-phosphate + NADH + H+ (R10907, EC 1.1.1.363). Catalysed by glucose-6-phosphate 1-dehydrogenase: Zw.
2. D-Glucono-1,5-lactone 6-phosphate => 6-Phospho-D-gluconate. D-Glucono-1,5-lactone 6-phosphate + H2O <=> 6-Phospho-D-gluconate (R02035, EC 3.1.1.31). Catalysed by 6-phosphogluconolactonase: Pgls (105565715).
3. 6-Phospho-D-gluconate => D-Ribulose 5-phosphate. 6-Phospho-D-gluconate + NADP+ <=> D-Ribulose 5-phosphate + CO2 + NADPH + H+ (R01528, EC 1.1.1.44). Catalysed by 6-phosphogluconate dehydrogenase: Pgd (105563071). Alternatively: 6-Phospho-D-gluconate + NAD+ <=> D-Ribulose 5-phosphate + CO2 + NADH + H+ (R10221, EC 1.1.1.343). Catalysed by 6-phosphogluconate dehydrogenase: Pgd.
4. D-Ribulose 5-phosphate <=> D-Xylulose 5-phosphate (R01529, EC 5.1.3.1). Catalysed by ribulose-phosphate 3-epimerase: Rpe (105560426).
5. From the product of step 3: D-Ribulose 5-phosphate <=> D-Ribose 5-phosphate. D-Ribose 5-phosphate <=> D-Ribulose 5-phosphate (R01056, EC 5.3.1.6). Catalysed by ribose 5-phosphate isomerase A: Rpi (105569239).
6. D-Ribose 5-phosphate + D-Xylulose 5-phosphate <=> Sedoheptulose 7-phosphate + D-Glyceraldehyde 3-phosphate. Sedoheptulose 7-phosphate + D-Glyceraldehyde 3-phosphate <=> D-Ribose 5-phosphate + D-Xylulose 5-phosphate (R01641, EC 2.2.1.1). Catalysed by transketolase: 105566621.
7. Sedoheptulose 7-phosphate + D-Glyceraldehyde 3-phosphate <=> D-Erythrose 4-phosphate + D-Fructose 6-phosphate (R08575, EC 2.2.1.2). Catalysed by transaldolase: Taldo (105558423).
8. D-Erythrose 4-phosphate + D-Xylulose 5-phosphate <=> D-Fructose 6-phosphate + D-Glyceraldehyde 3-phosphate. D-Fructose 6-phosphate + D-Glyceraldehyde 3-phosphate <=> D-Erythrose 4-phosphate + D-Xylulose 5-phosphate (R01067, EC 2.2.1.1). Catalysed by transketolase: 105566621.
9. D-Fructose 6-phosphate <=> alpha-D-Glucose 6-phosphate. alpha-D-Glucose 6-phosphate <=> D-Fructose 6-phosphate (R13199, EC 5.3.1.9). Catalysed by glucose-6-phosphate isomerase: Pgi (105557181).
10. alpha-D-Glucose 6-phosphate <=> beta-D-Glucose 6-phosphate (R02739, EC 5.3.1.9). Catalysed by glucose-6-phosphate isomerase: Pgi.

Glycolysis (Embden-Meyerhof pathway), glucose => pyruvate (module M00001, complete in this genome):
1. alpha-D-Glucose => alpha-D-Glucose 6-phosphate. ATP + alpha-D-Glucose <=> ADP + alpha-D-Glucose 6-phosphate (R01786, EC 2.7.1.1). Catalysed by hexokinase: Hex-A (105564171), 105568158. Alternatively: alpha-D-Glucose + ADP <=> alpha-D-Glucose 6-phosphate + AMP (R09085, EC 2.7.1.147). Catalysed by ADP-dependent glucokinase: 105566163.
2. alpha-D-Glucose 6-phosphate <=> D-Fructose 6-phosphate. Reaction R13199 (Pgi), as in step 9 of module M00004.
3. D-Fructose 6-phosphate => D-Fructose 1,6-bisphosphate. ATP + D-Fructose 6-phosphate <=> ADP + D-Fructose 1,6-bisphosphate (R00756, EC 2.7.1.11). Catalysed by 6-phosphofructokinase 1: Pfk (105562891).
4. D-Fructose 1,6-bisphosphate <=> Glycerone phosphate + D-Glyceraldehyde 3-phosphate (R01068, EC 4.1.2.13). Catalysed by fructose-bisphosphate aldolase, class I: Ald1 (105561922), 105561924.
5. Glycerone phosphate <=> D-Glyceraldehyde 3-phosphate. D-Glyceraldehyde 3-phosphate <=> Glycerone phosphate (R01015, EC 5.3.1.1). Catalysed by triosephosphate isomerase (TIM): Tpi (105561774).
6. D-Glyceraldehyde 3-phosphate <=> 3-Phospho-D-glyceroyl phosphate. D-Glyceraldehyde 3-phosphate + Orthophosphate + NAD+ <=> 3-Phospho-D-glyceroyl phosphate + NADH + H+ (R01061, EC 1.2.1.12). Catalysed by glyceraldehyde 3-phosphate dehydrogenase (phosphorylating): 105569975, 105569977.
7. 3-Phospho-D-glyceroyl phosphate <=> 3-Phospho-D-glycerate. ATP + 3-Phospho-D-glycerate <=> ADP + 3-Phospho-D-glyceroyl phosphate (R01512, EC 2.7.2.3). Catalysed by phosphoglycerate kinase: 105557535, Pgk (105563667).
8. 3-Phospho-D-glycerate <=> 2-Phospho-D-glycerate. 2-Phospho-D-glycerate <=> 3-Phospho-D-glycerate (R01518, EC 5.4.2.11). Catalysed by 2,3-bisphosphoglycerate-dependent phosphoglycerate mutase: 105570813.
9. 2-Phospho-D-glycerate <=> Phosphoenolpyruvate. 2-Phospho-D-glycerate <=> Phosphoenolpyruvate + H2O (R00658, EC 4.2.1.11). Catalysed by enolase 1/2/3: 105558631, Eno (105565067).
10. Phosphoenolpyruvate => Pyruvate. ATP + Pyruvate <=> ADP + Phosphoenolpyruvate (R00200, EC 2.7.1.40). Catalysed by pyruvate kinase: 105567284.

Citrate cycle, second carbon oxidation, 2-oxoglutarate => oxaloacetate (module M00011, complete in this genome):
1. 2-Oxoglutarate + Enzyme N6-(lipoyl)lysine => [Dihydrolipoyllysine-residue succinyltransferase] S-succinyldihydrolipoyllysine. 2-Oxoglutarate + Thiamin diphosphate <=> 3-Carboxy-1-hydroxypropyl-ThPP + CO2 (R00621, EC 1.2.4.2). Catalysed by 2-oxoglutarate dehydrogenase E1 component: Nc73EF (105564873). Then: 3-Carboxy-1-hydroxypropyl-ThPP + Enzyme N6-(lipoyl)lysine <=> [Dihydrolipoyllysine-residue succinyltransferase] S-succinyldihydrolipoyllysine + Thiamin diphosphate (R03316, EC 1.2.4.2). Catalysed by 2-oxoglutarate dehydrogenase E1 component: Nc73EF. Alternatively: 2-Oxoglutarate + Enzyme N6-(lipoyl)lysine <=> [Dihydrolipoyllysine-residue succinyltransferase] S-succinyldihydrolipoyllysine + CO2 (R01700, EC 1.2.4.2). Catalysed by 2-oxoglutarate dehydrogenase E1 component: Nc73EF.
2. [Dihydrolipoyllysine-residue succinyltransferase] S-succinyldihydrolipoyllysine => Succinyl-CoA + Enzyme N6-(dihydrolipoyl)lysine. Reaction R02570. No gene is listed for this step.
3. Enzyme N6-(dihydrolipoyl)lysine => Enzyme N6-(lipoyl)lysine. Enzyme N6-(dihydrolipoyl)lysine + NAD+ <=> Enzyme N6-(lipoyl)lysine + NADH + H+ (R07618, EC 1.8.1.4). Catalysed by dihydrolipoyl dehydrogenase: 105558479, 105563690.
4. Succinyl-CoA <=> Succinate. GTP + Succinate + CoA <=> GDP + Orthophosphate + Succinyl-CoA (R00432, EC 6.2.1.4). Catalysed by succinyl-CoA synthetase alpha subunit: Scsalpha1 (105561060). Alternatively: ITP + Succinate + CoA <=> IDP + Orthophosphate + Succinyl-CoA (R00727, EC 6.2.1.4). Catalysed by succinyl-CoA synthetase alpha subunit: Scsalpha1.
5. Succinate <=> Fumarate. Quinone + Succinate <=> Hydroquinone + Fumarate (R02164, EC 1.3.5.1). Catalysed by succinate dehydrogenase (ubiquinone) flavoprotein subunit: SdhA (105568431); succinate dehydrogenase (ubiquinone) cytochrome b560 subunit: 105566077; succinate dehydrogenase (ubiquinone) membrane anchor subunit: SdhD (105562031).
6. Fumarate <=> (S)-Malate. (S)-Malate <=> Fumarate + H2O (R01082, EC 4.2.1.2). Catalysed by fumarate hydratase, class II: 105558878, 105564287.
7. (S)-Malate <=> Oxaloacetate. (S)-Malate + NAD+ <=> Oxaloacetate + NADH + H+ (R00342, EC 1.1.1.37). Catalysed by malate dehydrogenase: Mdh1 (105566268); malate dehydrogenase: 105567080, Mdh2 (105567653).

Glycine cleavage system (module M00621, complete in this genome):
1. Glycine + Lipoylprotein <=> [Protein]-S8-aminomethyldihydrolipoyllysine + CO2 (R03425, EC 1.4.4.2). Catalysed by glycine cleavage system P protein (glycine dehydrogenase): 105569487.
2. [Protein]-S8-aminomethyldihydrolipoyllysine + Tetrahydrofolate <=> Dihydrolipoylprotein + 5,10-Methylenetetrahydrofolate + Ammonia (R04125, EC 2.1.2.10). Catalysed by glycine cleavage system T protein (aminomethyltransferase): 105563198.
3. Dihydrolipoylprotein => Lipoylprotein. Dihydrolipoylprotein + NAD+ <=> Lipoylprotein + NADH + H+ (R03815, EC 1.8.1.4). Catalysed by dihydrolipoyl dehydrogenase: 105558479, 105563690.
4. From the substrate of step 2: Glycine + Tetrahydrofolate => Ammonia + 5,10-Methylenetetrahydrofolate. Glycine + Tetrahydrofolate + NAD+ <=> 5,10-Methylenetetrahydrofolate + Ammonia + CO2 + NADH + H+ (R01221, EC 1.4.1.27). Catalysed by glycine cleavage system P protein (glycine dehydrogenase): 105569487; dihydrolipoyl dehydrogenase: 105558479, 105563690; glycine cleavage system T protein (aminomethyltransferase): 105563198; glycine cleavage system H protein: ppl (105567319).

Serine biosynthesis, glycerate-3P => serine (module M00020, complete in this genome):
1. 3-Phospho-D-glycerate => 3-Phosphonooxypyruvate. 3-Phospho-D-glycerate + NAD+ <=> 3-Phosphonooxypyruvate + NADH + H+ (R01513, EC 1.1.1.95). Catalysed by D-3-phosphoglycerate dehydrogenase / 2-oxoglutarate reductase: 105569437.
2. 3-Phosphonooxypyruvate => O-Phospho-L-serine. O-Phospho-L-serine + 2-Oxoglutarate <=> 3-Phosphonooxypyruvate + L-Glutamate (R04173, EC 2.6.1.52). Catalysed by phosphoserine aminotransferase: 105567282.
3. O-Phospho-L-serine => L-Serine. O-Phospho-L-serine + H2O <=> L-Serine + Orthophosphate (R00582, EC 3.1.3.3). Catalysed by phosphoserine phosphatase: aay (105556992).

Citrate cycle, first carbon oxidation, oxaloacetate => 2-oxoglutarate (module M00010, complete in this genome):
1. Oxaloacetate + Acetyl-CoA <=> Citrate. Citrate + CoA <=> Acetyl-CoA + H2O + Oxaloacetate (R00351, EC 2.3.3.1). Catalysed by citrate synthase: 105558039, kdn (105563067).
2. Citrate => Isocitrate. Citrate <=> cis-Aconitate + H2O (R01325, EC 4.2.1.3). Catalysed by aconitate hydratase: 105558031, 105564085, 105566001. Then: Isocitrate <=> cis-Aconitate + H2O (R01900, EC 4.2.1.3). Catalysed by aconitate hydratase: 105558031, 105564085, 105566001. Alternatively: Citrate <=> Isocitrate (R01324, EC 4.2.1.3). Catalysed by aconitate hydratase: 105558031, 105564085, 105566001.
3. Isocitrate => 2-Oxoglutarate. Isocitrate + NADP+ <=> Oxalosuccinate + NADPH + H+ (R01899, EC 1.1.1.42). Catalysed by isocitrate dehydrogenase: Idh (105566915). Then: Oxalosuccinate <=> 2-Oxoglutarate + CO2 (R00268, EC 1.1.1.42). Catalysed by isocitrate dehydrogenase: Idh. Alternatively: Isocitrate + NADP+ <=> 2-Oxoglutarate + CO2 + NADPH + H+ (R00267, EC 1.1.1.42). Catalysed by isocitrate dehydrogenase: Idh.

Reductive pentose phosphate cycle (Calvin cycle) (module M00165, partly present):
1. CO2 + D-Ribulose 1,5-bisphosphate => 3-Phospho-D-glycerate. Reaction R00024. No gene is listed for this step.
2. 3-Phospho-D-glycerate <=> 3-Phospho-D-glyceroyl phosphate. Reaction R01512 (105557535, Pgk), as in step 7 of module M00001.
3. 3-Phospho-D-glyceroyl phosphate <=> D-Glyceraldehyde 3-phosphate. Reaction R01061 (105569975, 105569977), as in step 6 of module M00001.
4. D-Glyceraldehyde 3-phosphate <=> Glycerone phosphate. Reaction R01015 (Tpi), as in step 5 of module M00001.
5. D-Glyceraldehyde 3-phosphate + Glycerone phosphate <=> D-Fructose 1,6-bisphosphate. Reaction R01068 (Ald1, 105561924), as in step 4 of module M00001.
6. D-Fructose 1,6-bisphosphate => D-Fructose 6-phosphate. D-Fructose 1,6-bisphosphate + H2O <=> D-Fructose 6-phosphate + Orthophosphate (R00762, EC 3.1.3.11). Catalysed by fructose-1,6-bisphosphatase I: fbp (105562685).
7. D-Fructose 6-phosphate + D-Glyceraldehyde 3-phosphate <=> D-Erythrose 4-phosphate + D-Xylulose 5-phosphate. Reaction R01067 (105566621), as in step 8 of module M00004.
8. D-Erythrose 4-phosphate + Glycerone phosphate => Sedoheptulose 1,7-bisphosphate. Sedoheptulose 1,7-bisphosphate <=> Glycerone phosphate + D-Erythrose 4-phosphate (R01829, EC 4.1.2.13). Catalysed by fructose-bisphosphate aldolase, class I: Ald1, 105561924.
9. From the product of step 7: D-Erythrose 4-phosphate + D-Fructose 6-phosphate <=> Sedoheptulose 7-phosphate + D-Glyceraldehyde 3-phosphate. Reaction R08575 (Taldo), as in step 7 of module M00004.
10. From the product of step 8: Sedoheptulose 1,7-bisphosphate => Sedoheptulose 7-phosphate. Reaction R01845. No gene is listed for this step.
11. Sedoheptulose 7-phosphate + D-Glyceraldehyde 3-phosphate <=> D-Ribose 5-phosphate + D-Xylulose 5-phosphate. Reaction R01641 (105566621), as in step 6 of module M00004.
12. D-Ribose 5-phosphate <=> D-Ribulose 5-phosphate. Reaction R01056 (Rpi), as in step 5 of module M00004.
13. From the product of step 11: D-Xylulose 5-phosphate <=> D-Ribulose 5-phosphate. Reaction R01529 (Rpe), as in step 4 of module M00004.
14. D-Ribulose 5-phosphate => D-Ribulose 1,5-bisphosphate. Reaction R01523. No gene is listed for this step.

Photorespiration (module M00532, partly present):
1. D-Ribulose 1,5-bisphosphate => 2-Phosphoglycolate + 3-Phospho-D-glycerate. Reaction R03140. No gene is listed for this step.
2. 2-Phosphoglycolate => Glycolate. 2-Phosphoglycolate + H2O <=> Glycolate + Orthophosphate (R01334, EC 3.1.3.18). Catalysed by phosphoglycolate phosphatase: 105559638.
3. Glycolate + Oxygen <=> Glyoxylate + Hydrogen peroxide (R00475, EC 1.1.3.15). Catalysed by (S)-2-hydroxy-acid oxidase: Hao (105561627).
4. Hydrogen peroxide => Oxygen. 2 Hydrogen peroxide <=> Oxygen + 2 H2O (R00009, EC 1.11.1.6). Catalysed by catalase: Cat (105567222).
5. From the product of step 3: Glyoxylate + L-Glutamate => 2-Oxoglutarate + Glycine. Glycine + 2-Oxoglutarate <=> Glyoxylate + L-Glutamate (R00372, EC 2.6.1.44). Catalysed by alanine-glyoxylate transaminase / serine-glyoxylate transaminase / serine-pyruvate transaminase: Agxt (105567020).
Alternative to step 5: Glyoxylate => Glycine. L-Alanine + Glyoxylate <=> Pyruvate + Glycine (R00369, EC 2.6.1.44). Catalysed by alanine-glyoxylate transaminase / serine-glyoxylate transaminase / serine-pyruvate transaminase: Agxt.
6. Glycine => L-Serine. 5,10-Methylenetetrahydrofolate + Glycine + H2O <=> Tetrahydrofolate + L-Serine (R00945, EC 2.1.2.1). Catalysed by glycine hydroxymethyltransferase: Shmt (105565627).
7. L-Serine + Glyoxylate <=> Hydroxypyruvate + Glycine (R00588, EC 2.6.1.45). Catalysed by alanine-glyoxylate transaminase / serine-glyoxylate transaminase / serine-pyruvate transaminase: Agxt.
8. Hydroxypyruvate => D-Glycerate. Reaction R01388 or R01392. No gene is listed for this step.
9. D-Glycerate => 3-Phospho-D-glycerate. Reaction R01514. No gene is listed for this step.
10. From the product of step 7: Glycine => Ammonia. Reaction R01221 (105569487, 105558479, 105563690, 105563198, ppl), as in step 4 of module M00621.

Malonate semialdehyde pathway, propanoyl-CoA => acetyl-CoA (module M00013, partly present):
1. Propanoyl-CoA => Propenoyl-CoA. Electron-transferring flavoprotein + Propanoyl-CoA <=> Reduced electron-transferring flavoprotein + Propenoyl-CoA (R04432, EC 1.3.8.1). Catalysed by butyryl-CoA dehydrogenase: Arc42 (105559563). Alternatively: Propanoyl-CoA + Oxygen <=> Propenoyl-CoA + Hydrogen peroxide (R12356, EC 1.3.3.6). Catalysed by acyl-CoA oxidase: Acox3 (105559643).
2. Propenoyl-CoA => 3-Hydroxypropionyl-CoA. 3-Hydroxypropionyl-CoA <=> Propenoyl-CoA + H2O (R03045, EC 4.2.1.17, 4.2.1.-). Catalysed by enoyl-CoA hydratase: Echs1 (105562654); multifunctional beta-oxidation protein: 105570344.
3. 3-Hydroxypropionyl-CoA => 3-Hydroxypropanoate. 3-Hydroxypropanoate + CoA <=> 3-Hydroxypropionyl-CoA + H2O (R03158, EC 3.1.2.4). Catalysed by 3-hydroxyisobutyryl-CoA hydrolase: Hibch (105569040).
4. 3-Hydroxypropanoate => 3-Oxopropanoate. Reaction R01608. No gene is listed for this step.
5. 3-Oxopropanoate => Acetyl-CoA. 3-Oxopropanoate + CoA + NAD+ <=> Acetyl-CoA + CO2 + NADH + H+ (R00705, EC 1.2.1.18, 1.2.1.27). Catalysed by malonate-semialdehyde dehydrogenase (acetylating) / methylmalonate-semialdehyde dehydrogenase: 105565013. Alternatively: 3-Oxopropanoate + CoA + NADP+ <=> Acetyl-CoA + CO2 + NADPH + H+ (R00706, EC 1.2.1.18). Catalysed by malonate-semialdehyde dehydrogenase (acetylating) / methylmalonate-semialdehyde dehydrogenase: 105565013.

Further reactions:
Propanoyl-CoA => (S)-Methylmalonyl-CoA. ATP + Propanoyl-CoA + HCO3- <=> ADP + Orthophosphate + (S)-Methylmalonyl-CoA (R01859, EC 6.4.1.3). Catalysed by propionyl-CoA carboxylase beta subunit: 105557737.
Crotonoyl-CoA <=> (S)-3-Hydroxybutanoyl-CoA. (S)-3-Hydroxybutanoyl-CoA <=> Crotonoyl-CoA + H2O (R03026, EC 4.2.1.17). Catalysed by enoyl-CoA hydratase: Echs1.
Acetoacetyl-CoA <=> Acetyl-CoA. 2 Acetyl-CoA <=> CoA + Acetoacetyl-CoA (R00238, EC 2.3.1.9). Catalysed by acetyl-CoA C-acetyltransferase: Acat1 (105567057), Acat2 (105568796).
Pyruvate => Oxaloacetate. ATP + Pyruvate + HCO3- <=> ADP + Orthophosphate + Oxaloacetate (R00344, EC 6.4.1.1). Catalysed by pyruvate carboxylase: PCB (105565006).
D-Glycerate => 2-Phospho-D-glycerate. D-Glycerate + ATP <=> 2-Phospho-D-glycerate + ADP (R08572, EC 2.7.1.165). Catalysed by glycerate 2-kinase: 105562011, 105567810.
Oxaloacetate <=> L-Aspartate. L-Aspartate + 2-Oxoglutarate <=> Oxaloacetate + L-Glutamate (R00355, EC 2.6.1.1). Catalysed by aspartate aminotransferase, cytoplasmic: Got1 (105560396); aspartate aminotransferase, mitochondrial: Got2 (105562821).
Pyruvate <=> L-Alanine. L-Alanine + 2-Oxoglutarate <=> Pyruvate + L-Glutamate (R00258, EC 2.6.1.2). Catalysed by alanine transaminase: 105567525.
Acetate => Acetyl-CoA. ATP + Acetate + CoA <=> AMP + Diphosphate + Acetyl-CoA (R00235, EC 6.2.1.1). Catalysed by acetyl-CoA synthetase: AcCoAS (105558632).
(S)-Malate <=> Pyruvate + CO2. (S)-Malate + NADP+ <=> Pyruvate + CO2 + NADPH + H+ (R00216, EC 1.1.1.40). Catalysed by malate dehydrogenase (oxaloacetate-decarboxylating)(NADP+): 105557558, Men-b (105566400), Men (105566567).
D-Ribose 5-phosphate <=> 5-Phospho-alpha-D-ribose 1-diphosphate. ATP + D-Ribose 5-phosphate <=> AMP + 5-Phospho-alpha-D-ribose 1-diphosphate (R01049, EC 2.7.6.1). Catalysed by ribose-phosphate pyrophosphokinase: Prps (105565037).
2-Oxoglutarate <=> L-Glutamate. L-Glutamate + NADP+ + H2O <=> 2-Oxoglutarate + Ammonia + NADPH + H+ (R00248, EC 1.4.1.3). Catalysed by glutamate dehydrogenase (NAD(P)+): Gdh (105565608).
(Z)-But-2-ene-1,2,3-tricarboxylate <=> (2S,3R)-3-Hydroxybutane-1,2,3-tricarboxylate. (2S,3R)-3-Hydroxybutane-1,2,3-tricarboxylate <=> (Z)-But-2-ene-1,2,3-tricarboxylate + H2O (R04425, EC 4.2.1.99). Catalysed by aconitate hydratase A / 2-methylisocitrate dehydratase: 105558031.
Pyruvate => Acetyl-CoA. Pyruvate + CoA + NAD+ <=> Acetyl-CoA + CO2 + NADH + H+ (R00209, EC 1.2.1.104). Catalysed by pyruvate dehydrogenase E1 component subunit alpha: 105558468, 105561227, 105565198; pyruvate dehydrogenase E1 component subunit beta: 105561933, Pdhb (105563348); dihydrolipoyl dehydrogenase: 105558479, 105563690; pyruvate dehydrogenase E2 component (dihydrolipoyllysine-residue acetyltransferase): 105558852, muc (105560099), 105561660.
Butanoyl-CoA => Crotonoyl-CoA. Butanoyl-CoA + FAD <=> FADH2 + Crotonoyl-CoA (R01175, EC 1.3.3.6, 1.3.8.1). Catalysed by acyl-CoA oxidase: Acox3; butyryl-CoA dehydrogenase: Arc42.
2-Oxoglutarate => Succinyl-CoA. 2-Oxoglutarate + CoA + NAD+ <=> Succinyl-CoA + CO2 + NADH + H+ (R08549, EC 1.2.1.105). Catalysed by 2-oxoglutarate dehydrogenase E1 component: Nc73EF; dihydrolipoyl dehydrogenase: 105558479, 105563690.
alpha-D-Glucose 6-phosphate <=> beta-D-Fructose 6-phosphate (R02740, EC 5.3.1.9). Catalysed by glucose-6-phosphate isomerase: Pgi.
L-Serine => Ammonia + Pyruvate. L-Serine <=> Pyruvate + Ammonia (R00220, EC 4.3.1.19). Catalysed by threonine dehydratase: 105559092.
Formaldehyde => Formate. S-Formylglutathione + H2O <=> Formate + Glutathione (R00527, EC 3.1.2.12). Catalysed by S-formylglutathione hydrolase: 105564730.
Formaldehyde => Formate. S-(Hydroxymethyl)glutathione + NAD+ <=> S-Formylglutathione + NADH + H+ (R06983, EC 1.1.1.284). Catalysed by S-(hydroxymethyl)glutathione dehydrogenase / alcohol dehydrogenase: Fdh (105558521).

Modules complete in this genome:
Serine biosynthesis, glycerate-3P => serine (M00020)
Citrate cycle, first carbon oxidation, oxaloacetate => 2-oxoglutarate (M00010)
Citrate cycle, second carbon oxidation, 2-oxoglutarate => oxaloacetate (M00011)
Glycolysis, core module involving three-carbon compounds (M00002)
Pentose phosphate pathway (Pentose phosphate cycle) (M00004)
PRPP biosynthesis, ribose-5P => PRPP (M00005)
Pentose phosphate pathway, oxidative phase, glucose-6P => ribulose-5P (M00006)
Glycolysis (Embden-Meyerhof pathway), glucose => pyruvate (M00001)
Pentose phosphate pathway, non-oxidative phase, fructose-6P => ribose-5P (M00007)
Glycine cleavage system (M00621)
Pyruvate oxidation, pyruvate => acetyl-CoA (M00307)
